29361.42 (emmamglass/ProbioticsAndWomensHealth): Pyrimidine metabolism
Organism: Faecalimonas nexilis
54 reactions and 45 genes.
The model file names no subsystems; reactions are grouped by the subsystem or pathway that their identifiers have in BiGG, VMH, KEGG or MetaCyc, so a group may be only a fragment of its pathway.
Gene identifiers with a prefix, such as csci:HDCHBGLK_01948, appear to be sequence matches in KEGG and can belong to other species.

1. CARBPSYN-RXN (rxn38060_c), EC 6.3.5.5
   L-Glutamine + H2O + 2 ATP + H2CO3 -> 2 ADP + Phosphate + L-Glutamate + 2 H+ + Carbamoylphosphate  (cytosol)
   Genes: haxi:HAALTHF_04080n or csci:HDCHBGLK_01948 or blau:DQQ01_08890 or blau:DQQ01_08895

2. ASPCARBTRANS-RXN (rxn35448_c), EC 2.1.3.2
   Carbamoylphosphate + L-Aspartate -> N-Carbamoyl-L-aspartate + Phosphate + H+  (cytosol)
   Genes: csci:HDCHBGLK_02871 or csci:HDCHBGLK_02870

3. Dihydroorotase (rxn35449_c), EC 3.5.2.3
   H+ + N-Carbamoyl-L-aspartate <-> H2O + S-Dihydroorotate  (cytosol)
   Genes: csci:HDCHBGLK_02207

4. (S)-Dihydroorotate:Nad+ Oxidoreductase (rxn01361_c), EC 1.3.1.14, 1.3.3.2
   S-Dihydroorotate + NAD <-> NADH + H+ + Orotate  (cytosol)
   Genes: abi:Aboo_0832 or rgn:RGna_07760 or tsu:Tresu_2513

5. OPRT (rxn38243_c), EC 2.4.2.10
   PPi + H+ + Orotidylic acid <-> Orotate + PRPP  (cytosol)
   Genes: rob:CK5_10150

6. UMP diphosphorylase (rxn29942_c), EC 2.4.2.9
   Uracil + PRPP -> PPi + H+ + UMP  (cytosol)
   Genes: rho:RHOM_16080

7. Ump Kinase (rxn32095_c), EC 2.7.4.14, 2.7.4.22, 2.7.4.4
   ATP + H+ + UMP <-> UDP + ADP  (cytosol)
   Genes: rgn:RGna_03790 or rgn:RGna_17105 or byl:A4V09_06825 or bhan:CGC63_12345

8. Rxnqt-4150 (rxn31059_c), EC 3.1.3.5
   H2O + UMP -> Phosphate + Uridine  (cytosol)
   Genes: chy:CHY_2488 or pswu:SY83_03090 or bih:BIP78_1623 or plw:D5F53_23055 or mdv:C5Q96_06450

9. Cytidine Deaminase (rxn33463_c), EC 3.5.4.5
   Cytidine + H2O + H+ <-> Uridine + NH3  (cytosol)
   Genes: rob:CK5_15050

10. ITP:uridine 5'-phosphotransferase (rxn00715_c), EC 2.7.1.48
   ITP + Uridine <-> IDP + H+ + UMP  (cytosol)
   Genes: rgn:RGna_16110 or rgn:RGna_01365

11. ITP:cytidine 5'-phosphotransferase (rxn00707_c), EC 2.7.1.48
   ITP + Cytidine <-> CMP + H+ + IDP  (cytosol)
   Genes: rgn:RGna_16110 or rgn:RGna_01365

12. dUTP:uridine 5'-phosphotransferase (rxn01679_c), EC 2.7.1.48
   Uridine + dUTP <-> H+ + UMP + dUDP  (cytosol)
   Genes: rgn:RGna_16110 or rgn:RGna_01365

13. dGTP:uridine 5'-phosphotransferase (rxn01370_c), EC 2.7.1.48
   dGTP + Uridine <-> H+ + UMP + dGDP  (cytosol)
   Genes: rgn:RGna_16110 or rgn:RGna_01365

14. GTP:uridine 5'-phosphotransferase (rxn38833_c), EC 2.7.1.48
   GTP + Uridine <-> GDP + H+ + UMP  (cytosol)
   Genes: rgn:RGna_16110 or rgn:RGna_01365

15. UTP:uridine 5'-phosphotransferase (rxn00712_c), EC 2.7.1.48
   UTP + Uridine <-> UDP + H+ + UMP  (cytosol)
   Genes: rgn:RGna_16110 or rgn:RGna_01365

16. dCTP:uridine 5'-phosphotransferase (rxn01674_c), EC 2.7.1.48
   Uridine + dCTP <-> H+ + UMP + dCDP  (cytosol)
   Genes: rgn:RGna_16110 or rgn:RGna_01365

17. dTTP:uridine 5'-phosphotransferase (rxn01516_c), EC 2.7.1.48
   Uridine + TTP <-> H+ + UMP + dTDP  (cytosol)
   Genes: rgn:RGna_16110 or rgn:RGna_01365

18. ATP:uridine 5'-phosphotransferase (rxn38831_c), EC 2.7.1.48
   ATP + Uridine <-> ADP + H+ + UMP  (cytosol)
   Genes: rgn:RGna_16110 or rgn:RGna_01365

19. dATP:uridine 5'-phosphotransferase (rxn01129_c), EC 2.7.1.48
   dATP + Uridine <-> H+ + UMP + dADP  (cytosol)
   Genes: rgn:RGna_16110 or rgn:RGna_01365

20. dATP:cytidine 5'-phosphotransferase (rxn01128_c), EC 2.7.1.48
   dATP + Cytidine <-> CMP + H+ + dADP  (cytosol)
   Genes: rgn:RGna_16110 or rgn:RGna_01365

21. dTTP:cytidine 5'-phosphotransferase (rxn01515_c), EC 2.7.1.48
   TTP + Cytidine <-> dTDP + CMP + H+  (cytosol)
   Genes: rgn:RGna_16110 or rgn:RGna_01365

22. ATP:dTMP phosphotransferase (rxn01513_c), EC 2.7.4.12, 2.7.4.13, 2.7.4.9
   ATP + H+ + dTMP <-> ADP + dTDP  (cytosol)

23. Cytidylate Kinase (rxn28376_c), EC 2.7.4.14, 2.7.4.25
   dCMP + ATP + H+ <-> dCDP + ADP  (cytosol)
   Genes: rgn:RGna_03790 or byl:A4V09_06825 or bhan:CGC63_12345

24. 2'-Deoxycytidine diphosphate:oxidized-thioredoxin 2'-oxidoreductase (rxn30430_c), EC 1.17.4.1
   CDP + trdrd <-> H2O + dCDP + trdox  (cytosol)
   Genes: nfn:NFRAN_1857 or csci:HDCHBGLK_02478 or csci:HDCHBGLK_02477

25. dCTP:cytidine 5'-phosphotransferase (rxn01705_c), EC 2.7.1.48
   dCTP + Cytidine <-> CMP + H+ + dCDP  (cytosol)
   Genes: rgn:RGna_16110 or rgn:RGna_01365

26. Thioredoxin Reductase (Nadph) (rxn32758_c), EC 1.6.4.5, 1.8.1.9
   trdox + NADPH + H+ <-> trdrd + NADP  (cytosol)
   Genes: prd:F7984_09780 or bprs:CK3_07190 or goq:ACH46_10195 or emt:CPZ25_015910 or phx:KGNDJEFE_01749

27. 2'-Deoxyuridine 5'-diphosphate:oxidized-thioredoxin (rxn30431_c), EC 1.17.4.1
   UDP + trdrd <-> dUDP + H2O + trdox  (cytosol)
   Genes: nfn:NFRAN_1857 or csci:HDCHBGLK_02478 or csci:HDCHBGLK_02477

28. dUTP:cytidine 5'-phosphotransferase (rxn01706_c), EC 2.7.1.48
   dUTP + Cytidine <-> CMP + H+ + dUDP  (cytosol)
   Genes: rgn:RGna_16110 or rgn:RGna_01365

29. dGTP:cytidine 5'-phosphotransferase (rxn01510_c), EC 2.7.1.48
   dGTP + Cytidine <-> CMP + H+ + dGDP  (cytosol)
   Genes: rgn:RGna_16110 or rgn:RGna_01365

30. Uridine:Phosphate Alpha-D-Ribosyltransferase (rxn01366_c), EC 2.4.2.2, 2.4.2.3
   Phosphate + Uridine <-> Uracil + Ribose 1-phosphate  (cytosol)
   Genes: blab:EYS05_11965

31. Uracil,Fmnh2:Oxygen Oxidoreductase (Uracil Hydroxylating, Ring-Opening) (rxn16776_c), EC 1.14.99.46
   Uracil + O2 + FMNH2 -> (2Z)-3-(carbamoylamino)prop-2-eneperoxoic acid + FMN  (cytosol)
   Genes: shyd:CJD35_06300

32. deoxyuridine:orthophosphate 2-deoxy-D-ribosyltransferase (rxn01799_c), EC 2.4.2.1, 2.4.2.23, 2.4.2.3
   Phosphate + Deoxyuridine <-> Uracil + deoxyribose-1-phosphate  (cytosol)
   Genes: bhan:CGC63_14000 or blab:EYS05_11965

33. 3-Hydroxypropionate:Nadp+ Oxidoreductase (rxn16149_c), EC 1.1.1.-, 1.1.1.298
   Hydracrylic acid + NADP <-> 3-Oxopropanoate + NADPH + H+  (cytosol)
   Genes: cis:CINS_0939

34. ODCase (rxn38244_c), EC 4.1.1.23
   Orotidylic acid + H+ -> CO2 + UMP  (cytosol)
   Genes: rgn:RGna_07770

35. Cytidylate Kinase (rxn27766_c), EC 2.7.4.14, 2.7.4.25
   ATP + CMP + H+ <-> CDP + ADP  (cytosol)
   Genes: rgn:RGna_03790 or byl:A4V09_06825 or bhan:CGC63_12345

36. Dutp Pyrophosphatase (rxn32257_c), EC 3.6.1.19, 3.6.1.23
   dUTP + H2O -> dUMP + PPi + 2 H+  (cytosol)
   Genes: csci:HDCHBGLK_03294 or ntr:B0W44_04475 or pbq:C3V37_07720 or rgn:RGna_07980

37. 5'-Nucleotidase (Dump) (rxn29956_c), EC 3.1.3.5
   H2O + dUMP -> Phosphate + Deoxyuridine  (cytosol)
   Genes: chy:CHY_2488 or pswu:SY83_03090 or bih:BIP78_1623 or plw:D5F53_23055 or mdv:C5Q96_06450

38. Deoxycytidine aminohydrolase (rxn01800_c), EC 3.5.4.14, 3.5.4.5
   Deoxycytidine + H2O + H+ <-> Deoxyuridine + NH3  (cytosol)
   Genes: rob:CK5_15050

39. Dcmp Aminohydrolase (rxn31917_c), EC 3.5.4.12
   H2O + H+ + dCMP <-> NH3 + dUMP  (cytosol)
   Genes: rgn:RGna_11190

40. 5,10-Methylenetetrahydrofolate:dUMP C-methyltransferase (rxn32556_c), EC 2.1.1.45
   5-10-Methylenetetrahydrofolate + dUMP -> dTMP + Dihydrofolate  (cytosol)
   Genes: rgn:RGna_05860

41. 5'-nucleotidase (dTMP) (rxn29955_c), EC 3.1.3.35, 3.1.3.5
   dTMP + H2O -> Thymidine + Phosphate  (cytosol)
   Genes: chy:CHY_2488 or pswu:SY83_03090 or bih:BIP78_1623 or plw:D5F53_23055 or mdv:C5Q96_06450

42. 5'-Nucleotidase (Dcmp) (rxn29952_c), EC 3.1.3.-, 3.1.3.5
   H2O + dCMP -> Phosphate + Deoxycytidine  (cytosol)
   Genes: chy:CHY_2488 or pswu:SY83_03090 or bih:BIP78_1623 or plw:D5F53_23055 or mdv:C5Q96_06450

43. 2',3'-Cyclic UMP 3'-nucleotidohydrolase (rxn19341_c), EC 3.1.4.16
   2',3'-Cyclic UMP + H2O <-> 3'-UMP + H+  (cytosol)
   Genes: chy:CHY_2488 or pswu:SY83_03090 or plw:D5F53_23055

44. 3'-nucleotidase (3'-UMP) (rxn17767_c), EC 3.1.3.6
   H2O + 3'-UMP -> Phosphate + Uridine  (cytosol)
   Genes: chy:CHY_2488 or pswu:SY83_03090 or plw:D5F53_23055

45. Cytidine-5'-Monophosphate Phosphohydrolase (rxn32982_c), EC 3.1.3.5, 3.1.3.91
   H2O + CMP -> Phosphate + Cytidine  (cytosol)
   Genes: chy:CHY_2488 or pswu:SY83_03090 or bih:BIP78_1623 or plw:D5F53_23055 or mdv:C5Q96_06450

46. UTP:cytidine 5'-phosphotransferase (rxn00368_c), EC 2.7.1.48
   UTP + Cytidine <-> UDP + CMP + H+  (cytosol)
   Genes: rgn:RGna_16110 or rgn:RGna_01365

47. ATP:cytidine 5'-phosphotransferase (rxn00365_c), EC 2.7.1.-, 2.7.1.213, 2.7.1.48
   ATP + Cytidine <-> ADP + CMP + H+  (cytosol)
   Genes: rgn:RGna_16110 or rgn:RGna_01365

48. GTP:cytidine 5'-phosphotransferase (rxn00369_c), EC 2.7.1.-, 2.7.1.48
   GTP + Cytidine <-> GDP + CMP + H+  (cytosol)
   Genes: rgn:RGna_16110 or rgn:RGna_01365

49. 2',3'-Cyclic CMP 3'-nucleotidohydrolase (rxn19340_c), EC 3.1.4.16
   2',3'-Cyclic CMP + H2O <-> 3'-CMP + H+  (cytosol)
   Genes: chy:CHY_2488 or pswu:SY83_03090 or plw:D5F53_23055

50. 3'-nucleotidase (3'-cMP) (rxn17766_c), EC 3.1.3.6
   H2O + 3'-CMP -> Phosphate + Cytidine  (cytosol)
   Genes: chy:CHY_2488 or pswu:SY83_03090 or plw:D5F53_23055

51. 5-Methylcytosine aminohydrolase (rxn01025_c), EC 3.5.4.1
   5-Methylcytosine + H2O + H+ <-> Thymine + NH3  (cytosol)
   Genes: loki:Lokiarch_40350

52. Cytosine aminohydrolase (rxn00717_c), EC 3.5.4.1
   Cytosine + H2O + H+ -> NH3 + Uracil  (cytosol)
   Genes: loki:Lokiarch_40350

53. CTP synthase (rxn33242_c), EC 6.3.4.2
   H2O + ATP + L-Glutamine + UTP -> ADP + Phosphate + L-Glutamate + CTP + 2 H+  (cytosol)
   Genes: bhan:CGC63_13915

54. Utp:Ammonia Ligase (Adp-Forming) (rxn32058_c), EC 6.3.4.2
   ATP + NH3 + UTP -> ADP + Phosphate + CTP + 2 H+  (cytosol)
   Genes: bhan:CGC63_13915